Microbial metabolism in diverse environments - Paenibacillus mucilaginosus KNP414 (part 2 of 2)
KEGG pathway pms01120
Organism: Paenibacillus mucilaginosus KNP414 (Prokaryotes > Bacteria > Bacilli > Paenibacillus)
The steps and any description are KEGG's general ones. This genome's genes are matched to them by orthology.

Further reactions:
- 3-Phospho-D-glycerate <=> 3-Phosphonooxypyruvate. 3-Phospho-D-glycerate + NAD+ <=> 3-Phosphonooxypyruvate + NADH + H+ (R01513, EC 1.1.1.95). Catalysed by D-3-phosphoglycerate dehydrogenase / 2-oxoglutarate reductase: KNP414_02744.
- Glycerone phosphate <=> Methylglyoxal. Glycerone phosphate <=> Methylglyoxal + Orthophosphate (R01016, EC 4.2.3.3). Catalysed by methylglyoxal synthase: mgsA (KNP414_02817).
- D-Ribose 5-phosphate <=> 5-Phospho-alpha-D-ribose 1-diphosphate. ATP + D-Ribose 5-phosphate <=> AMP + 5-Phospho-alpha-D-ribose 1-diphosphate (R01049, EC 2.7.6.1). Catalysed by ribose-phosphate pyrophosphokinase: prs (KNP414_00201), KNP414_05036.
- D-Lysine <=> 6-Amino-2-oxohexanoate. D-Lysine + 2-Oxo acid <=> 6-Amino-2-oxohexanoate + D-Amino acid (R02851, EC 2.6.1.21). Catalysed by D-alanine transaminase: KNP414_01685.
- L-Serine <=> O-Acetyl-L-serine. L-Serine + Acetyl-CoA <=> O-Acetyl-L-serine + CoA (R00586, EC 2.3.1.30). Catalysed by serine O-acetyltransferase: cysE (KNP414_04498), cysE2 (KNP414_05064), cysE3 (KNP414_07545).
- Hydrogen sulfide + O-Acetyl-L-serine <=> Acetate + L-Cysteine. O-Acetyl-L-serine + Hydrogen sulfide <=> L-Cysteine + Acetate (R00897, EC 2.5.1.47). Catalysed by cysteine synthase: cysK (KNP414_05594), ytkP (KNP414_06803), cysK2 (KNP414_07570).
- L-Serine <=> 5,10-Methylenetetrahydromethanopterin. L-Serine + 5,6,7,8-Tetrahydromethanopterin <=> 5,10-Methylenetetrahydromethanopterin + Glycine + H2O (R09099, EC 2.1.2.1). Catalysed by glycine hydroxymethyltransferase: glyA.
- 2-Phospho-D-glycerate <=> 3-Phospho-D-glycerate (R01518, EC 5.4.2.11, 5.4.2.12). Catalysed by 2,3-bisphosphoglycerate-dependent phosphoglycerate mutase: KNP414_00353, KNP414_03168; 2,3-bisphosphoglycerate-independent phosphoglycerate mutase: gpmI (KNP414_00220); 2,3-bisphosphoglycerate-dependent phosphoglycerate mutase: KNP414_02803, KNP414_06143.
- alpha-D-Glucose 6-phosphate <=> beta-D-Fructose 6-phosphate (R02740, EC 5.3.1.9). Catalysed by glucose-6-phosphate isomerase: pgi.
- 3-Fumarylpyruvate <=> Fumarate + Pyruvate. 3-Fumarylpyruvate + H2O <=> Fumarate + Pyruvate (R01085, EC 3.7.1.20). Catalysed by fumarylpyruvate hydrolase: KNP414_01574.
- 4-Hydroxybenzoate <=> Phenol. 4-Hydroxybenzoate <=> Phenol + CO2 (R01238, EC 4.1.1.61). Catalysed by flavin prenyltransferase: KNP414_02783.
- 2,3-Dihydroxytoluene <=> 2-Hydroxy-6-keto-2,4-heptadienoate. 2,3-Dihydroxytoluene + Oxygen <=> 2-Hydroxy-6-keto-2,4-heptadienoate (R04089, EC 1.13.11.2). Catalysed by catechol 2,3-dioxygenase: KNP414_07199.
- S-(Hydroxymethyl)glutathione <=> S-Formylglutathione. S-(Hydroxymethyl)glutathione + NAD+ <=> S-Formylglutathione + NADH + H+ (R06983, EC 1.1.1.284). Catalysed by S-(hydroxymethyl)glutathione dehydrogenase / alcohol dehydrogenase: adhB (KNP414_00819), adhB2 (KNP414_05429), adhB3 (KNP414_05608).
- D-Gluconic acid <=> 6-Phospho-D-gluconate. ATP + D-Gluconic acid <=> ADP + 6-Phospho-D-gluconate (R01737, EC 2.7.1.12). Catalysed by gluconokinase: gntK (KNP414_00815), KNP414_03934.
- D-Gluconic acid <=> 2-Keto-D-gluconic acid. D-Gluconic acid + NADP+ <=> 2-Keto-D-gluconic acid + NADPH + H+ (R01739, EC 1.1.1.215). Catalysed by glyoxylate/hydroxypyruvate/2-ketogluconate reductase: KNP414_03014.
- 2-Dehydro-3-deoxy-D-gluconate <=> (4S)-4,6-Dihydroxy-2,5-dioxohexanoate. 2-Dehydro-3-deoxy-D-gluconate + NAD+ <=> (4S)-4,6-Dihydroxy-2,5-dioxohexanoate + NADH + H+ (R01542, EC 1.1.1.127). Catalysed by 2-dehydro-3-deoxy-D-gluconate 5-dehydrogenase: KNP414_00578, kduD (KNP414_04337).
- L-Aspartate 4-semialdehyde <=> (2S,4S)-4-Hydroxy-2,3,4,5-tetrahydrodipicolinate. L-Aspartate 4-semialdehyde + Pyruvate <=> (2S,4S)-4-Hydroxy-2,3,4,5-tetrahydrodipicolinate + H2O (R10147, EC 4.3.3.7). Catalysed by 4-hydroxy-tetrahydrodipicolinate synthase: KNP414_04704, KNP414_04754, KNP414_04863, KNP414_04896, dapA (KNP414_05756), KNP414_06296.
- L-2,4-Diaminobutanoate <=> 1,3-Diaminopropane. L-2,4-Diaminobutanoate <=> 1,3-Diaminopropane + CO2 (R07650, EC 4.1.1.86). Catalysed by L-2,4-diaminobutyrate decarboxylase: KNP414_07059.
- 3-Hydroxypimeloyl-CoA <=> 3-Oxopimeloyl-CoA. 3-Hydroxypimeloyl-CoA + NAD+ <=> 3-Oxopimeloyl-CoA + NADH + H+ (R05305, EC 1.1.1.35). Catalysed by 3-hydroxyacyl-CoA dehydrogenase: fadN.
- 3-Oxopimeloyl-CoA <=> Glutaryl-CoA. 3-Oxopimeloyl-CoA + CoA <=> Glutaryl-CoA + Acetyl-CoA (R05586, EC 2.3.1.16). Catalysed by acetyl-CoA acyltransferase: fadA.
- D-Tagaturonate <=> D-Fructuronate (R11624, EC 5.1.2.7). Catalysed by tagaturonate epimerase: KNP414_02589.
- Xanthine <=> Urate. Xanthine + NAD+ + H2O <=> Urate + NADH + H+ (R02103, EC 1.17.1.4). Catalysed by xanthine dehydrogenase molybdenum-binding subunit: pucD (KNP414_03222).
- Urate <=> 5-Hydroxyisourate. Urate + Oxygen + H2O <=> 5-Hydroxyisourate + Hydrogen peroxide (R02106, EC 1.7.3.3). Catalysed by urate oxidase / 2-oxo-4-hydroxy-4-carboxy-5-ureidoimidazoline decarboxylase: uao (KNP414_03236).
- 5-Hydroxyisourate <=> 5-Hydroxy-2-oxo-4-ureido-2,5-dihydro-1H-imidazole-5-carboxylate. 5-Hydroxyisourate + H2O <=> 5-Hydroxy-2-oxo-4-ureido-2,5-dihydro-1H-imidazole-5-carboxylate (R06601, EC 3.5.2.17). Catalysed by 5-hydroxyisourate hydrolase: KNP414_03237.
- 5-Hydroxy-2-oxo-4-ureido-2,5-dihydro-1H-imidazole-5-carboxylate <=> (S)-Allantoin. 5-Hydroxy-2-oxo-4-ureido-2,5-dihydro-1H-imidazole-5-carboxylate <=> (S)-Allantoin + CO2 (R06604, EC 4.1.1.97). Catalysed by urate oxidase / 2-oxo-4-hydroxy-4-carboxy-5-ureidoimidazoline decarboxylase: uao.
- (S)-Allantoin <=> Allantoate. (S)-Allantoin + H2O <=> Allantoate (R02425, EC 3.5.2.5). Catalysed by allantoinase: KNP414_03238.
- Urea <=> HCO3- + Ammonia. Urea + 2 H2O <=> HCO3- + 2 Ammonia (R13420, EC 3.5.1.5). Catalysed by urease subunit alpha: ureC (KNP414_03696); urease subunit beta: ureB (KNP414_03695); urease subunit gamma: ureA (KNP414_03694).
- Ammonia <=> L-Glutamine. ATP + L-Glutamate + Ammonia <=> ADP + Orthophosphate + L-Glutamine (R00253, EC 6.3.1.2). Catalysed by glutamine synthetase: glnA (KNP414_02913), glnA2 (KNP414_06747).
- Allantoate <=> (S)-Ureidoglycine. Allantoate + H2O <=> (S)-Ureidoglycine + Ammonia + CO2 (R02423, EC 3.5.3.9). Catalysed by allantoate deiminase: KNP414_02472, KNP414_03239.
- 1,3,7-Trimethyluric acid <=> 3,6,8-Trimethylallantoin. 1,3,7-Trimethyluric acid + Oxygen + 2 H2O <=> 3,6,8-Trimethylallantoin + CO2 + Hydrogen peroxide (R07981, EC 1.7.3.3). Catalysed by urate oxidase / 2-oxo-4-hydroxy-4-carboxy-5-ureidoimidazoline decarboxylase: uao.
- Acrylic acid <=> Acrylamide. Acrylic acid + Ammonia <=> Acrylamide + H2O (R05551, EC 3.5.1.4). Catalysed by amidase: KNP414_02185, KNP414_05979, KNP414_07171.
- 3'-Phosphoadenylyl sulfate <=> Adenylyl sulfate. 3'-Phosphoadenylyl sulfate + H2O <=> Adenylyl sulfate + Orthophosphate (R00508, EC 3.1.3.7). Catalysed by bifunctional oligoribonuclease and PAP phosphatase NrnA: KNP414_05769.
- O-Succinyl-L-homoserine + Hydrogen sulfide <=> L-Homocysteine + Succinate (R01288, EC 2.5.1.48). Catalysed by cystathionine gamma-synthase: metB (KNP414_06767).
- Thiosulfate <=> Sulfite. Thiosulfate + Cyanide ion <=> Sulfite + Thiocyanate (R01931, EC 2.8.1.1). Catalysed by thiosulfate/3-mercaptopyruvate sulfurtransferase: KNP414_04970, KNP414_07672.
- D-Glucose 1-phosphate <=> UDP-glucose. UTP + D-Glucose 1-phosphate <=> Diphosphate + UDP-glucose (R00289, EC 2.7.7.9). Catalysed by UTP--glucose-1-phosphate uridylyltransferase: gtaB (KNP414_00944), gtaB2 (KNP414_03882), gtaB3 (KNP414_06731), gtaB4 (KNP414_06741).
- UDP-glucose <=> UDP-glucuronate. UDP-glucose + H2O + 2 NAD+ <=> UDP-glucuronate + 2 NADH + 2 H+ (R00286, EC 1.1.1.22). Catalysed by UDPglucose 6-dehydrogenase: rkpK (KNP414_00954), tuaD (KNP414_06725).
- Ethanol <=> Acetaldehyde. Ethanol + NADP+ <=> Acetaldehyde + NADPH + H+ (R00746, EC 1.1.1.2). Catalysed by alcohol dehydrogenase (NADP+): adhC2 (KNP414_03146), adhA (KNP414_04556).
- Ethanol <=> Acetaldehyde. Ethanol + NAD+ <=> Acetaldehyde + NADH + H+ (R00754, EC 1.1.1.1). Catalysed by S-(hydroxymethyl)glutathione dehydrogenase / alcohol dehydrogenase: adhB, adhB2, adhB3; acetaldehyde dehydrogenase / alcohol dehydrogenase: adh2.
- D-Fructose 1-phosphate <=> Glycerone phosphate. D-Fructose 1-phosphate <=> Glycerone phosphate + D-Glyceraldehyde (R02568, EC 4.1.2.13). Catalysed by fructose-bisphosphate aldolase, class II: fba, fbaA.
- alpha-D-Glucose <=> beta-D-Glucose (R01602, EC 5.1.3.3). Catalysed by aldose 1-epimerase: KNP414_02521, KNP414_03643, KNP414_04443.
- beta-D-Glucose <=> D-Glucono-1,5-lactone. beta-D-Glucose + NAD+ <=> D-Glucono-1,5-lactone + NADH + H+ (R01520, EC 1.1.1.47). Catalysed by glucose 1-dehydrogenase: KNP414_02359.
- beta-D-Glucose <=> D-Glucono-1,5-lactone. beta-D-Glucose + NADP+ <=> D-Glucono-1,5-lactone + NADPH + H+ (R01521, EC 1.1.1.47). Catalysed by glucose 1-dehydrogenase: KNP414_02359.
- beta-D-Glucose <=> beta-D-Glucose 6-phosphate. ATP + beta-D-Glucose <=> ADP + beta-D-Glucose 6-phosphate (R01600, EC 2.7.1.2). Catalysed by glucokinase: KNP414_00206, KNP414_01507, KNP414_06216.
- alpha-D-Glucose <=> alpha-D-Glucose 6-phosphate. ATP + alpha-D-Glucose <=> ADP + alpha-D-Glucose 6-phosphate (R01786, EC 2.7.1.2). Catalysed by glucokinase: KNP414_00206, KNP414_01507, KNP414_06216.
- D-Glucose 1-phosphate <=> alpha-D-Glucose 6-phosphate (R00959, EC 5.4.2.2). Catalysed by phosphoglucomutase: pgcA (KNP414_00081).
- Butanal <=> Butanoyl-CoA. Butanal + CoA + NAD+ <=> Butanoyl-CoA + NADH + H+ (R01172, EC 1.2.1.10). Catalysed by acetaldehyde dehydrogenase / alcohol dehydrogenase: adh2; acetaldehyde dehydrogenase: KNP414_04362.
- myo-Inositol <=> 2,4,6/3,5-Pentahydroxycyclohexanone. myo-Inositol + NAD+ <=> 2,4,6/3,5-Pentahydroxycyclohexanone + NADH + H+ (R01183, EC 1.1.1.18). Catalysed by myo-inositol 2-dehydrogenase / D-chiro-inositol 1-dehydrogenase: KNP414_06101.
- 2,4,6/3,5-Pentahydroxycyclohexanone <=> 3D-3,5/4-Trihydroxycyclohexane-1,2-dione. 2,4,6/3,5-Pentahydroxycyclohexanone <=> 3D-3,5/4-Trihydroxycyclohexane-1,2-dione + H2O (R02782, EC 4.2.1.44). Catalysed by inosose dehydratase: iolE (KNP414_06106).
- 3D-3,5/4-Trihydroxycyclohexane-1,2-dione <=> 5-Deoxy-D-glucuronate. 3D-3,5/4-Trihydroxycyclohexane-1,2-dione + H2O <=> 5-Deoxy-D-glucuronate (R08603, EC 3.7.1.22). Catalysed by 3D-(3,5/4)-trihydroxycyclohexane-1,2-dione acylhydrolase (decyclizing): iolD2 (KNP414_06107).
- 5-Deoxy-D-glucuronate <=> 2-Deoxy-5-keto-D-gluconic acid (R08503, EC 5.3.1.30). Catalysed by 5-deoxy-glucuronate isomerase: iolB (KNP414_01933).
- 2-Deoxy-5-keto-D-gluconic acid <=> 2-Deoxy-5-keto-D-gluconic acid 6-phosphate. 2-Deoxy-5-keto-D-gluconic acid + ATP <=> 2-Deoxy-5-keto-D-gluconic acid 6-phosphate + ADP (R05661, EC 2.7.1.92). Catalysed by 5-dehydro-2-deoxygluconokinase: iolC (KNP414_01934), iolC2 (KNP414_06105).
- 2-Deoxy-5-keto-D-gluconic acid 6-phosphate <=> Glycerone phosphate. 2-Deoxy-5-keto-D-gluconic acid 6-phosphate <=> 3-Oxopropanoate + Glycerone phosphate (R05378, EC 4.1.2.29). Catalysed by 6-phospho-5-dehydro-2-deoxy-D-gluconate aldolase: iolJ (KNP414_01936).
- D-Glucuronate <=> D-Fructuronate (R01482, EC 5.3.1.12). Catalysed by glucuronate isomerase: uxaC.
- L-Homoserine <=> O-Phospho-L-homoserine. ATP + L-Homoserine <=> ADP + O-Phospho-L-homoserine (R01771, EC 2.7.1.39). Catalysed by homoserine kinase: KNP414_06427; homoserine kinase type II: KNP414_03972.
- O-Phospho-L-homoserine <=> L-Threonine. O-Phospho-L-homoserine + H2O <=> L-Threonine + Orthophosphate (R01466, EC 4.2.3.1). Catalysed by threonine synthase: KNP414_02856, KNP414_03493, KNP414_06872.
- L-Homoserine <=> L-Aspartate 4-semialdehyde. L-Homoserine + NAD+ <=> L-Aspartate 4-semialdehyde + NADH + H+ (R01773, EC 1.1.1.3). Catalysed by homoserine dehydrogenase: hom (KNP414_06428).
- L-Homoserine <=> L-Aspartate 4-semialdehyde. L-Homoserine + NADP+ <=> L-Aspartate 4-semialdehyde + NADPH + H+ (R01775, EC 1.1.1.3). Catalysed by homoserine dehydrogenase: hom.
- L-Homoserine <=> O-Succinyl-L-homoserine. Succinyl-CoA + L-Homoserine <=> CoA + O-Succinyl-L-homoserine (R01777, EC 2.3.1.46). Catalysed by homoserine O-acetyltransferase/O-succinyltransferase: KNP414_01154; homoserine O-succinyltransferase/O-acetyltransferase: metA (KNP414_06768).
- Pectin <=> Pectate. Pectin + n H2O <=> n Methanol + Pectate (R02362, EC 3.1.1.11). Catalysed by pectinesterase: KNP414_03491, KNP414_06222, KNP414_07184.
- Pectate <=> 4-(4-Deoxy-alpha-D-gluc-4-enuronosyl)-D-galacturonate. Pectate <=> 4-(4-Deoxy-alpha-D-gluc-4-enuronosyl)-D-galacturonate + Pectate (R02361, EC 4.2.2.2). Catalysed by pectate lyase: KNP414_00435, KNP414_00866, KNP414_03678, KNP414_04657; pectate lyase C: pelA (KNP414_00430).
- L-Rhamnose <=> L-Rhamnulose (R02437, EC 5.3.1.14). Catalysed by L-rhamnose isomerase / sugar isomerase: KNP414_06176.
- L-Rhamnulose <=> L-Rhamnulose 1-phosphate. ATP + L-Rhamnulose <=> ADP + L-Rhamnulose 1-phosphate (R03014, EC 2.7.1.5). Catalysed by rhamnulokinase: KNP414_06175.
- (S)-Lactate <=> Pyruvate. (S)-Lactate + NAD+ <=> Pyruvate + NADH + H+ (R00703, EC 1.1.1.27). Catalysed by L-lactate dehydrogenase: ldh (KNP414_03680), ldh2 (KNP414_05253).
- 2,4-Diketo-3-deoxy-L-fuconate <=> (S)-Lactate. 2,4-Diketo-3-deoxy-L-fuconate + H2O <=> (S)-Lactate + Pyruvate (R10691, EC 3.7.1.26). Catalysed by 2,4-didehydro-3-deoxy-L-rhamnonate hydrolase: KNP414_00291.
- 4-Hydroxyphenylacetate <=> 3,4-Dihydroxyphenylacetate. 4-Hydroxyphenylacetate + Oxygen + NADH + H+ <=> 3,4-Dihydroxyphenylacetate + NAD+ + H2O (R02698, EC 1.14.14.9). Catalysed by 4-hydroxyphenylacetate 3-monooxygenase: KNP414_04955.
- N-Succinyl-LL-2,6-diaminoheptanedioate <=> LL-2,6-Diaminoheptanedioate. N-Succinyl-LL-2,6-diaminoheptanedioate + H2O <=> Succinate + LL-2,6-Diaminoheptanedioate (R02734, EC 3.5.1.18). Catalysed by succinyl-diaminopimelate desuccinylase: KNP414_04321.
- LL-2,6-Diaminoheptanedioate <=> meso-2,6-Diaminoheptanedioate (R02735, EC 5.1.1.7). Catalysed by diaminopimelate epimerase: dapF (KNP414_05917).
- meso-2,6-Diaminoheptanedioate <=> L-Lysine. meso-2,6-Diaminoheptanedioate <=> L-Lysine + CO2 (R00451, EC 4.1.1.20). Catalysed by diaminopimelate decarboxylase: lysA (KNP414_02722), KNP414_05076.
- L-Fucose <=> L-Fuculose (R03163, EC 5.3.1.25, 5.3.1.3). Catalysed by L-fucose/D-arabinose isomerase: fucI (KNP414_04703).
- L-Fuculose 1-phosphate <=> (S)-Lactaldehyde + Glycerone phosphate. L-Fuculose 1-phosphate <=> Glycerone phosphate + (S)-Lactaldehyde (R02262, EC 4.1.2.17). Catalysed by L-fuculose-phosphate aldolase: KNP414_06181.
- D-Fructose <=> D-Fructose 1-phosphate. Protein N(pi)-phospho-L-histidine + D-Fructose <=> Protein histidine + D-Fructose 1-phosphate (R03232, EC 2.7.1.202). Catalysed by fructose PTS system EIIA component: KNP414_03411; fructose PTS system EIIBC or EIIC component: fruA (KNP414_03410).
- 2-Carboxy-2,5-dihydro-5-oxofuran-2-acetate <=> 2-Oxo-2,3-dihydrofuran-5-acetate. 2-Carboxy-2,5-dihydro-5-oxofuran-2-acetate <=> 2-Oxo-2,3-dihydrofuran-5-acetate + CO2 (R03470, EC 4.1.1.44). Catalysed by 4-carboxymuconolactone decarboxylase: KNP414_02461, KNP414_02462.
- D-Allose 6-phosphate <=> D-Allulose 6-phosphate (R09030, EC 5.3.1.6). Catalysed by ribose 5-phosphate isomerase B: ywlF.
- 7-Methyl-3-oxo-6-octenoyl-CoA <=> 5-Methylhex-4-enoyl-CoA + Acetyl-CoA. 7-Methyl-3-oxo-6-octenoyl-CoA + CoA <=> 5-Methylhex-4-enoyl-CoA + Acetyl-CoA (R08091, EC 2.3.1.16). Catalysed by acetyl-CoA acyltransferase: fadA.
- 5-Methyl-3-oxo-4-hexenoyl-CoA <=> 3-Methylcrotonyl-CoA. 5-Methyl-3-oxo-4-hexenoyl-CoA + CoA <=> 3-Methylcrotonyl-CoA + Acetyl-CoA (R08095, EC 2.3.1.16). Catalysed by acetyl-CoA acyltransferase: fadA.
- 2-Aminoethylphosphonate <=> Phosphonoacetaldehyde. 2-Aminoethylphosphonate + Pyruvate <=> Phosphonoacetaldehyde + L-Alanine (R04152, EC 2.6.1.37). Catalysed by 2-aminoethylphosphonate-pyruvate transaminase: phnW (KNP414_00884).
- O-Phospho-L-serine <=> 3-Phosphonooxypyruvate. O-Phospho-L-serine + 2-Oxoglutarate <=> 3-Phosphonooxypyruvate + L-Glutamate (R04173, EC 2.6.1.52). Catalysed by phosphoserine aminotransferase: serC (KNP414_06705).
- 2,3,4,5-Tetrahydrodipicolinate <=> (2S,4S)-4-Hydroxy-2,3,4,5-tetrahydrodipicolinate. 2,3,4,5-Tetrahydrodipicolinate + NAD+ + H2O <=> (2S,4S)-4-Hydroxy-2,3,4,5-tetrahydrodipicolinate + NADH + H+ (R04198, EC 1.17.1.8). Catalysed by 4-hydroxy-tetrahydrodipicolinate reductase: dapB (KNP414_02816).
- 2,3,4,5-Tetrahydrodipicolinate <=> (2S,4S)-4-Hydroxy-2,3,4,5-tetrahydrodipicolinate. 2,3,4,5-Tetrahydrodipicolinate + NADP+ + H2O <=> (2S,4S)-4-Hydroxy-2,3,4,5-tetrahydrodipicolinate + NADPH + H+ (R04199, EC 1.17.1.8). Catalysed by 4-hydroxy-tetrahydrodipicolinate reductase: dapB.
- Protoanemonin <=> cis-Acetylacrylate. Protoanemonin + H2O <=> cis-Acetylacrylate (R05510, EC 3.1.1.45). Catalysed by carboxymethylenebutenolidase: KNP414_06070.
- N-Succinyl-LL-2,6-diaminoheptanedioate <=> N-Succinyl-2-L-amino-6-oxoheptanedioate. N-Succinyl-LL-2,6-diaminoheptanedioate + 2-Oxoglutarate <=> N-Succinyl-2-L-amino-6-oxoheptanedioate + L-Glutamate (R04475, EC 2.6.1.17). Catalysed by acetylornithine/N-succinyldiaminopimelate aminotransferase: KNP414_00128.
- cis-4-Carboxymethylenebut-2-en-4-olide <=> 2-Maleylacetate. cis-4-Carboxymethylenebut-2-en-4-olide + H2O <=> 2-Maleylacetate (R03893, EC 3.1.1.45). Catalysed by carboxymethylenebutenolidase: KNP414_06070.
- 3-Sulfocatechol <=> 2-Hydroxymuconate. 3-Sulfocatechol + Oxygen + H2O <=> 2-Hydroxymuconate + Sulfite (R07795, EC 1.13.11.2). Catalysed by catechol 2,3-dioxygenase: KNP414_07199.
- Parathion <=> Paraoxon. Parathion + [Reduced NADPH---hemoprotein reductase] + Oxygen <=> Paraoxon + [Oxidized NADPH---hemoprotein reductase] + Sulfur + H2O (R05259, EC 1.14.14.1). Catalysed by cytochrome P450 / NADPH-cytochrome P450 reductase: cypD (KNP414_03453).
- 1,2-Dichloroethane <=> 2-Chloroethanol. 1,2-Dichloroethane + H2O <=> 2-Chloroethanol + Hydrochloric acid (R05284, EC 3.8.1.5). Catalysed by haloalkane dehalogenase: KNP414_04865.
- Chloroacetaldehyde <=> Chloroacetic acid. Chloroacetaldehyde + NAD+ + H2O <=> Chloroacetic acid + NADH + H+ (R05286, EC 1.2.1.3). Catalysed by aldehyde dehydrogenase (NAD+): aldHT, dhaS, ywdH.
- trans-1,3-Dichloropropene <=> trans-3-Chloro-2-propene-1-ol. trans-1,3-Dichloropropene + H2O <=> trans-3-Chloro-2-propene-1-ol + Hydrochloric acid (R05367, EC 3.8.1.5). Catalysed by haloalkane dehalogenase: KNP414_04865.
- trans-3-Chloro-2-propene-1-ol <=> trans-3-Chloroallyl aldehyde. trans-3-Chloro-2-propene-1-ol + NAD+ <=> trans-3-Chloroallyl aldehyde + NADH + H+ (R05233, EC 1.1.1.1). Catalysed by S-(hydroxymethyl)glutathione dehydrogenase / alcohol dehydrogenase: adhB, adhB2, adhB3; acetaldehyde dehydrogenase / alcohol dehydrogenase: adh2.
- trans-3-Chloroallyl aldehyde <=> trans-3-Chloroacrylic acid. trans-3-Chloroallyl aldehyde + H2O <=> trans-3-Chloroacrylic acid + 2 H+ (R05237, EC 1.2.1.3). Catalysed by aldehyde dehydrogenase (NAD+): aldHT, dhaS, ywdH.
- cis-1,3-Dichloropropene <=> cis-3-Chloro-2-propene-1-ol. cis-1,3-Dichloropropene + H2O <=> cis-3-Chloro-2-propene-1-ol + Hydrochloric acid (R05368, EC 3.8.1.5). Catalysed by haloalkane dehalogenase: KNP414_04865.
- cis-3-Chloro-2-propene-1-ol <=> cis-3-Chloroallyl aldehyde. cis-3-Chloro-2-propene-1-ol + NAD+ <=> cis-3-Chloroallyl aldehyde + NADH + H+ (R05234, EC 1.1.1.1). Catalysed by S-(hydroxymethyl)glutathione dehydrogenase / alcohol dehydrogenase: adhB, adhB2, adhB3; acetaldehyde dehydrogenase / alcohol dehydrogenase: adh2.
- cis-3-Chloroallyl aldehyde <=> cis-3-Chloroacrylic acid. cis-3-Chloroallyl aldehyde + H2O <=> cis-3-Chloroacrylic acid + 2 H+ (R05238, EC 1.2.1.3). Catalysed by aldehyde dehydrogenase (NAD+): aldHT, dhaS, ywdH.
- 1,3,4,6-Tetrachloro-1,4-cyclohexadiene <=> 2,4,5-Trichloro-2,5-cyclohexadiene-1-ol. 1,3,4,6-Tetrachloro-1,4-cyclohexadiene + H2O <=> 2,4,5-Trichloro-2,5-cyclohexadiene-1-ol + Hydrochloric acid (R05369, EC 3.8.1.5). Catalysed by haloalkane dehalogenase: KNP414_04865.
- 2,4,5-Trichloro-2,5-cyclohexadiene-1-ol <=> 2,5-Dichloro-2,5-cyclohexadiene-1,4-diol. 2,4,5-Trichloro-2,5-cyclohexadiene-1-ol + H2O <=> 2,5-Dichloro-2,5-cyclohexadiene-1,4-diol + Hydrochloric acid (R05370, EC 3.8.1.5). Catalysed by haloalkane dehalogenase: KNP414_04865.
- 3-Vinylcatechol <=> 2-Hydroxy-6-oxoocta-2,4,7-trienoate. 3-Vinylcatechol + Oxygen <=> 2-Hydroxy-6-oxoocta-2,4,7-trienoate (R05404, EC 1.13.11.2). Catalysed by catechol 2,3-dioxygenase: KNP414_07199.
- Benzoylacetyl-CoA <=> Benzoyl-CoA. Benzoylacetyl-CoA + CoA <=> Benzoyl-CoA + Acetyl-CoA (R05506, EC 2.3.1.16). Catalysed by acetyl-CoA acyltransferase: fadA.
- Phenylpropanoate <=> cis-3-(Carboxy-ethyl)-3,5-cyclo-hexadiene-1,2-diol. Phenylpropanoate + Oxygen + NADH + H+ <=> cis-3-(Carboxy-ethyl)-3,5-cyclo-hexadiene-1,2-diol + NAD+ (R06782, EC 1.14.12.19). Catalysed by 3-phenylpropionate/trans-cinnamate dioxygenase ferredoxin component: KNP414_04439.
- 4-Chlorocatechol <=> 5-Chloro-2-hydroxymuconic semialdehyde. 4-Chlorocatechol + Oxygen <=> 5-Chloro-2-hydroxymuconic semialdehyde (R05406, EC 1.13.11.2). Catalysed by catechol 2,3-dioxygenase: KNP414_07199.
- cis-2-Chloro-4-carboxymethylenebut-2-en-1,4-olide <=> 2-Chloromaleylacetate. cis-2-Chloro-4-carboxymethylenebut-2-en-1,4-olide + H2O <=> 2-Chloromaleylacetate (R05511, EC 3.1.1.45). Catalysed by carboxymethylenebutenolidase: KNP414_06070.
- trans-4-Carboxymethylenebut-2-en-4-olide <=> 2-Maleylacetate. trans-4-Carboxymethylenebut-2-en-4-olide + H2O <=> 2-Maleylacetate (R06838, EC 3.1.1.45). Catalysed by carboxymethylenebutenolidase: KNP414_06070.
- Urea-1-carboxylate <=> CO2. Urea-1-carboxylate + H2O <=> 2 CO2 + 2 Ammonia (R00005, EC 3.5.1.54). Catalysed by allophanate hydrolase: KNP414_00847.
- D-Mannonate <=> 2-Dehydro-3-deoxy-D-gluconate. D-Mannonate <=> 2-Dehydro-3-deoxy-D-gluconate + H2O (R05606, EC 4.2.1.8). Catalysed by mannonate dehydratase: uxuA1 (KNP414_02074).
- 2,5-Dichloro-carboxymethylenebut-2-en-4-olide <=> 2,5-Dichloro-4-oxohex-2-enedioate. 2,5-Dichloro-carboxymethylenebut-2-en-4-olide + H2O <=> 2,5-Dichloro-4-oxohex-2-enedioate (R06835, EC 3.1.1.45). Catalysed by carboxymethylenebutenolidase: KNP414_06070.
- 1-Hydroxymethylnaphthalene <=> 1-Naphthaldehyde. 1-Hydroxymethylnaphthalene + NAD+ <=> 1-Naphthaldehyde + NADH + H+ (R06917, EC 1.1.1.1). Catalysed by S-(hydroxymethyl)glutathione dehydrogenase / alcohol dehydrogenase: adhB, adhB2, adhB3; acetaldehyde dehydrogenase / alcohol dehydrogenase: adh2.
- (2-Naphthyl)methanol <=> 2-Naphthaldehyde. (2-Naphthyl)methanol + NAD+ <=> 2-Naphthaldehyde + NADH + H+ (R06927, EC 1.1.1.1). Catalysed by S-(hydroxymethyl)glutathione dehydrogenase / alcohol dehydrogenase: adhB, adhB2, adhB3; acetaldehyde dehydrogenase / alcohol dehydrogenase: adh2.
- 2-Phenylacetamide <=> Phenylacetic acid. 2-Phenylacetamide + H2O <=> Phenylacetic acid + Ammonia (R02540, EC 3.5.1.4). Catalysed by amidase: KNP414_02185, KNP414_05979, KNP414_07171.
- beta-1,2,3,4,5,6-Hexachlorocyclohexane <=> beta-2,3,4,5,6-Pentachlorocyclohexanol. beta-1,2,3,4,5,6-Hexachlorocyclohexane + H2O <=> beta-2,3,4,5,6-Pentachlorocyclohexanol + Hydrochloric acid (R07669, EC 3.8.1.5). Catalysed by haloalkane dehalogenase: KNP414_04865.
- beta-2,3,4,5,6-Pentachlorocyclohexanol <=> beta-2,3,5,6-Tetrachloro-1,4-cyclohexanediol. beta-2,3,4,5,6-Pentachlorocyclohexanol + H2O <=> beta-2,3,5,6-Tetrachloro-1,4-cyclohexanediol + Hydrochloric acid (R07670, EC 3.8.1.5). Catalysed by haloalkane dehalogenase: KNP414_04865.
- Benzamide <=> Benzoate. Benzamide + H2O <=> Benzoate + Ammonia (R05590, EC 3.5.1.4). Catalysed by amidase: KNP414_02185, KNP414_05979, KNP414_07171.
- Trinitrotoluene <=> 4-Hydroxylamino-2,6-dinitrotoluene. Trinitrotoluene + 2 NADPH + 2 H+ <=> 4-Hydroxylamino-2,6-dinitrotoluene + 2 NADP+ + H2O (R08014, EC 1.-.-.-). Catalysed by N-ethylmaleimide reductase: KNP414_03360.
- 2,4-Diamino-6-nitrotoluene <=> 2,4-Diamino-6-hydroxylaminotoluene (R08034, EC 1.2.7.1). Catalysed by pyruvate ferredoxin oxidoreductase alpha subunit: KNP414_03247; pyruvate ferredoxin oxidoreductase gamma subunit: KNP414_03246.
- Trinitrotoluene <=> 4-Hydroxylamino-2,6-dinitrotoluene. Trinitrotoluene + 2 NADH + 2 H+ <=> 4-Hydroxylamino-2,6-dinitrotoluene + 2 NAD+ + H2O (R08017, EC 1.-.-.-). Catalysed by N-ethylmaleimide reductase: KNP414_03360.
- Trinitrotoluene <=> 2-Hydroxylamino-4,6-dinitrotoluene. Trinitrotoluene + 2 NADH + 2 H+ <=> 2-Hydroxylamino-4,6-dinitrotoluene + 2 NAD+ + H2O (R08042, EC 1.-.-.-). Catalysed by N-ethylmaleimide reductase: KNP414_03360.
- 5-Fluoromuconolactone <=> 2-Maleylacetate. 5-Fluoromuconolactone + H2O <=> 2-Maleylacetate + Hydrofluoric acid (R08120, EC 3.1.1.45). Catalysed by carboxymethylenebutenolidase: KNP414_06070.
- 4-Fluoromuconolactone <=> 2-Maleylacetate. 4-Fluoromuconolactone + H2O <=> 2-Maleylacetate + Hydrofluoric acid (R08121, EC 3.1.1.45). Catalysed by carboxymethylenebutenolidase: KNP414_06070.
- L-Fucono-1,5-lactone <=> L-Fuconate. L-Fucono-1,5-lactone + H2O <=> L-Fuconate (R10689, EC 3.1.1.120). Catalysed by L-fucono-1,5-lactonase: KNP414_04452, KNP414_05169.
- 2,3,5-Trichlorodienelactone <=> 2,3,5-Trichloromaleylacetate. 2,3,5-Trichlorodienelactone + H2O <=> 2,3,5-Trichloromaleylacetate (R09136, EC 3.1.1.45). Catalysed by carboxymethylenebutenolidase: KNP414_06070.
- 3-Chloro-2-methyldienelactone <=> 3-Chloro-2-methylmaleylacetate. 3-Chloro-2-methyldienelactone + H2O <=> 3-Chloro-2-methylmaleylacetate (R09220, EC 3.1.1.45). Catalysed by carboxymethylenebutenolidase: KNP414_06070.
- 2-Chloro-5-methyl-cis-dienelactone <=> 2-Chloro-5-methylmaleylacetate. 2-Chloro-5-methyl-cis-dienelactone + H2O <=> 2-Chloro-5-methylmaleylacetate (R09222, EC 3.1.1.45). Catalysed by carboxymethylenebutenolidase: KNP414_06070.
- 1D-chiro-Inositol <=> 1-Keto-D-chiro-inositol. 1D-chiro-Inositol + NAD+ <=> 1-Keto-D-chiro-inositol + NADH + H+ (R09951, EC 1.1.1.369). Catalysed by myo-inositol 2-dehydrogenase / D-chiro-inositol 1-dehydrogenase: KNP414_06101.
- scyllo-Inositol <=> 2,4,6/3,5-Pentahydroxycyclohexanone. scyllo-Inositol + NADP+ <=> 2,4,6/3,5-Pentahydroxycyclohexanone + NADPH + H+ (R09954, EC 1.1.1.-). Catalysed by scyllo-inositol 2-dehydrogenase (NADP+): yulF (KNP414_03458).
- Methanesulfonic acid <=> Sulfite. Methanesulfonic acid + Reduced FMN + Oxygen <=> FMN + Sulfite + H2O + Formaldehyde (R10206, EC 1.14.14.34, 1.14.14.5). Catalysed by FMN reductase: KNP414_03066; alkanesulfonate monooxygenase: ssuD (KNP414_03069), KNP414_04960.
- 3,24-Dioxocholest-4-en-26-oyl-CoA <=> 3-Oxochol-4-en-24-oyl-CoA. 3,24-Dioxocholest-4-en-26-oyl-CoA + CoA <=> 3-Oxochol-4-en-24-oyl-CoA + Propanoyl-CoA (R13467, EC 2.3.1.16). Catalysed by acetyl-CoA acyltransferase: fadA.
- 3,22-Dioxochol-4-en-24-oyl-CoA <=> 3-Oxopregnene-20-carboxyl-CoA. 3,22-Dioxochol-4-en-24-oyl-CoA + CoA <=> 3-Oxopregnene-20-carboxyl-CoA + Acetyl-CoA (R13471, EC 2.3.1.16). Catalysed by acetyl-CoA acyltransferase: fadA.
- 3-[(3aS,4S,5R,7aS)-5-Hydroxy-7a-methyl-1-oxooctahydro-1H-inden-4-yl]-3-oxopropanoyl-CoA <=> (3aS,4S,5R,7aS)-5-Hydroxy-7a-methyl-1-oxooctahydro-1H-indene-4-carboxyl-CoA + Acetyl-CoA. 3-[(3aS,4S,5R,7aS)-5-Hydroxy-7a-methyl-1-oxooctahydro-1H-inden-4-yl]-3-oxopropanoyl-CoA + CoA <=> (3aS,4S,5R,7aS)-5-Hydroxy-7a-methyl-1-oxooctahydro-1H-indene-4-carboxyl-CoA + Acetyl-CoA (R13479, EC 2.3.1.16). Catalysed by acetyl-CoA acyltransferase: fadA.
- 9-Carboxy-6-methyl-3,7-dioxononanoyl-CoA <=> 7-Carboxy-4-methyl-5-oxoheptanoyl-CoA. 9-Carboxy-6-methyl-3,7-dioxononanoyl-CoA + CoA <=> 7-Carboxy-4-methyl-5-oxoheptanoyl-CoA + Acetyl-CoA (R13483, EC 2.3.1.16). Catalysed by acetyl-CoA acyltransferase: fadA.
- Guanidine <=> Carboxyguanidine. ATP + Guanidine + HCO3- <=> ADP + Orthophosphate + Carboxyguanidine (R13626, EC 6.3.4.26). Catalysed by urea/guanidine carboxylase: KNP414_00846.

Other genes on the map:
- kduI (KNP414_06588): KduI [K01815; EC 5.3.1.17]
- le51 (KNP414_05162): Le51 [K02431; EC 5.1.3.29]
- KNP414_02773: ferredoxin [K04755]
- KNP414_04954: Luciferase-like monooxygenase [K17228; EC 1.14.14.35]
- KNP414_01545: glucose dehydrogenase [K22969; EC 1.1.1.47]
- KNP414_06776: Cupin 2 conserved barrel domain protein [K26933; EC 4.2.99.25]

Modules complete in this genome:
- Formaldehyde assimilation, ribulose monophosphate pathway (M00345)
- Pentose phosphate pathway (Pentose phosphate cycle) (M00004)
- Pentose phosphate pathway, oxidative phase, glucose-6P => ribulose-5P (M00006)
- Pentose phosphate pathway, non-oxidative phase, fructose-6P => ribose-5P (M00007)
- Assimilatory sulfate reduction, sulfate => H2S (M00176)
- Assimilatory nitrate reduction, nitrate => ammonia (M00531)
- Phosphate acetyltransferase-acetate kinase pathway, acetyl-CoA => acetate (M00579)
- Pentose phosphate pathway, archaea, fructose-6P => ribose-5P (M00580)
- CAM (Crassulacean acid metabolism), dark (M00168)
